One subsystem of ecModel (SysBioChalmers/EnzymeConstrained_humanModels), a genome-scale metabolic model of Homo sapiens: 3258 reactions and 332 genes (part 6 of 14).

- acetoacetate [extracellular] + pyruvate [cytosol] → acetoacetate [cytosol] + pyruvate [extracellular]. (reversible), encoded by SLC16A7 or SLC16A3 or SLC16A1 or SLC16A4.
- acetoacetate [cytosol] + propanoate [extracellular] → acetoacetate [extracellular] + propanoate [cytosol]. HMR_6003, encoded by SLC16A7 or SLC16A3 or SLC16A1 or SLC16A4.
- acetoacetate [extracellular] + AKG [cytosol] → acetoacetate [cytosol] + AKG [extracellular]. HMR_6025, encoded by SLC16A7 or SLC16A3 or SLC16A1 or SLC16A4.
- acetoacetate [cytosol] + butyrate [extracellular] → acetoacetate [extracellular] + butyrate [cytosol]. HMR_6046, encoded by SLC16A7 or SLC16A3 or SLC16A1 or SLC16A4.
- acetoacetate [extracellular] + formate [cytosol] → acetoacetate [cytosol] + formate [extracellular]. (reversible), encoded by SLC16A7 or SLC16A3 or SLC16A1 or SLC16A4.
- acetoacetate [cytosol] + H+ [cytosol] → acetoacetate [mitochondria] + H+ [mitochondria]. HMR_4977, encoded by SLC16A1.
- acetate [extracellular] + acetoacetate [cytosol] → acetate [cytosol] + acetoacetate [extracellular]. (reversible), encoded by SLC16A7 or SLC16A3 or SLC16A1 or SLC16A4.
- acetate [cytosol] + formate [extracellular] → acetate [extracellular] + formate [cytosol]. HMR_6031, encoded by SLC16A7 or SLC16A3 or SLC16A1 or SLC16A4.
- acetate [extracellular] + L-lactate [cytosol] → acetate [cytosol] + L-lactate [extracellular]. HMR_6033, encoded by SLC16A7 or SLC16A3 or SLC16A1 or SLC16A4.
- acetate [cytosol] + propanoate [extracellular] → acetate [extracellular] + propanoate [cytosol]. HMR_6032, encoded by SLC16A7 or SLC16A3 or SLC16A1 or SLC16A4.
- acetate [extracellular] + pyruvate [cytosol] → acetate [cytosol] + pyruvate [extracellular]. (reversible), encoded by SLC16A7 or SLC16A3 or SLC16A1 or SLC16A4.
- acetate [cytosol] + butyrate [extracellular] → acetate [extracellular] + butyrate [cytosol]. HMR_6034, encoded by SLC16A7 or SLC16A3 or SLC16A1 or SLC16A4.
- acetate [extracellular] + formate [cytosol] → acetate [cytosol] + formate [extracellular]. (reversible), encoded by SLC16A7 or SLC16A3 or SLC16A1 or SLC16A4.
- acetate [cytosol] + retinoate [extracellular] → acetate [extracellular] + retinoate [cytosol]. HMR_6035, encoded by SLC16A7 or SLC16A3 or SLC16A1 or SLC16A4.
- acetate [extracellular] + propanoate [cytosol] → acetate [cytosol] + propanoate [extracellular]. (reversible), encoded by SLC16A7 or SLC16A3 or SLC16A1 or SLC16A4.
- acetate [cytosol] → acetate [mitochondria]. HMR_5292, encoded by SLC16A9 or SLC16A13.
- acetate [mitochondria] → acetate [cytosol]. (reversible), encoded by SLC16A9 or SLC16A13.
- acetate [cytosol] → acetate [Golgi apparatus]. HMR_8496, encoded by SLC16A9 or SLC16A13.
- acetate [Golgi apparatus] → acetate [cytosol]. (reversible), encoded by SLC16A9 or SLC16A13.
- acetate [cytosol] + AKG [extracellular] → acetate [extracellular] + AKG [cytosol]. (reversible), encoded by SLC16A7 or SLC16A3 or SLC16A1 or SLC16A4.
- acetate [extracellular] + butyrate [cytosol] → acetate [cytosol] + butyrate [extracellular]. (reversible), encoded by SLC16A7 or SLC16A3 or SLC16A1 or SLC16A4.
- acetate [cytosol] + L-lactate [extracellular] → acetate [extracellular] + L-lactate [cytosol]. (reversible), encoded by SLC16A7 or SLC16A3 or SLC16A1 or SLC16A4.
- acetate [extracellular] + retinoate [cytosol] → acetate [cytosol] + retinoate [extracellular]. (reversible), encoded by SLC16A7 or SLC16A3 or SLC16A1 or SLC16A4.
- AKG [cytosol] + retinoate [extracellular] → AKG [extracellular] + retinoate [cytosol]. HMR_6028, encoded by SLC16A7 or SLC16A3 or SLC16A1 or SLC16A4.
- AKG [extracellular] + pyruvate [cytosol] → AKG [cytosol] + pyruvate [extracellular]. (reversible), encoded by SLC16A7 or SLC16A3 or SLC16A1 or SLC16A4.
- AKG [cytosol] + formate [extracellular] → AKG [extracellular] + formate [cytosol]. HMR_6023, encoded by SLC16A7 or SLC16A3 or SLC16A1 or SLC16A4.
- AKG [extracellular] + formate [cytosol] → AKG [cytosol] + formate [extracellular]. (reversible), encoded by SLC16A7 or SLC16A3 or SLC16A1 or SLC16A4.
- AKG [cytosol] + propanoate [extracellular] → AKG [extracellular] + propanoate [cytosol]. HMR_6024, encoded by SLC16A7 or SLC16A3 or SLC16A1 or SLC16A4.
- AKG [extracellular] + propanoate [cytosol] → AKG [cytosol] + propanoate [extracellular]. (reversible), encoded by SLC16A7 or SLC16A3 or SLC16A1 or SLC16A4.
- AKG [cytosol] + L-lactate [extracellular] → AKG [extracellular] + L-lactate [cytosol]. HMR_6026, encoded by SLC16A7 or SLC16A3 or SLC16A1 or SLC16A4.
- acetoacetate [cytosol] + AKG [extracellular] → acetoacetate [extracellular] + AKG [cytosol]. (reversible), encoded by SLC16A7 or SLC16A3 or SLC16A1 or SLC16A4.
- acetoacetate [extracellular] + propanoate [cytosol] → acetoacetate [cytosol] + propanoate [extracellular]. (reversible), encoded by SLC16A7 or SLC16A3 or SLC16A1 or SLC16A4.
- acetoacetate [cytosol] + L-lactate [extracellular] → acetoacetate [extracellular] + L-lactate [cytosol]. (reversible), encoded by SLC16A7 or SLC16A3 or SLC16A1 or SLC16A4.
- acetoacetate [extracellular] + retinoate [cytosol] → acetoacetate [cytosol] + retinoate [extracellular]. (reversible), encoded by SLC16A7 or SLC16A3 or SLC16A1 or SLC16A4.
- formate [cytosol] + retinoate [extracellular] → formate [extracellular] + retinoate [cytosol]. HMR_6040, encoded by SLC16A7 or SLC16A3 or SLC16A1 or SLC16A4.
- formate [extracellular] + L-lactate [cytosol] → formate [cytosol] + L-lactate [extracellular]. HMR_6038, encoded by SLC16A7 or SLC16A3 or SLC16A1 or SLC16A4.
- formate [cytosol] + pyruvate [extracellular] → formate [extracellular] + pyruvate [cytosol]. HMR_6016, encoded by SLC16A7 or SLC16A3 or SLC16A1 or SLC16A4.
- butyrate [cytosol] + formate [extracellular] → butyrate [extracellular] + formate [cytosol]. HMR_6039, encoded by SLC16A7 or SLC16A3 or SLC16A1 or SLC16A4.
- AKG [cytosol] + butyrate [extracellular] → AKG [extracellular] + butyrate [cytosol]. HMR_6027, encoded by SLC16A7 or SLC16A3 or SLC16A1 or SLC16A4.
- AKG [extracellular] + L-lactate [cytosol] → AKG [cytosol] + L-lactate [extracellular]. (reversible), encoded by SLC16A7 or SLC16A3 or SLC16A1 or SLC16A4.
- AKG [cytosol] + malate [mitochondria] → AKG [mitochondria] + malate [cytosol]. HMR_4852, encoded by SLC25A11.
- AKG [mitochondria] + H+ [cytosol] + isocitrate [cytosol] → AKG [cytosol] + H+ [mitochondria] + isocitrate [mitochondria]. HMR_6289, encoded by SLC25A1.
- AKG [cytosol] + Pi [mitochondria] → AKG [mitochondria] + Pi [cytosol]. HMR_6330, encoded by SLC25A10.
- AKG [mitochondria] + cis-aconitate [cytosol] + H+ [cytosol] → AKG [cytosol] + cis-aconitate [mitochondria] + H+ [mitochondria]. HMR_6293, encoded by SLC25A1.
- AKG [cytosol] + GSH [mitochondria] → AKG [mitochondria] + GSH [cytosol]. HMR_6391, encoded by SLC25A11.
- AKG [mitochondria] + succinate [cytosol] → AKG [cytosol] + succinate [mitochondria]. (reversible), encoded by SLC25A10.
- AKG [cytosol] + isocitrate [peroxisome] → AKG [peroxisome] + isocitrate [cytosol]. HMR_0713, encoded by HIF1A.
- H+ [cytosol] + isocitrate [cytosol] + succinate [mitochondria] → H+ [mitochondria] + isocitrate [mitochondria] + succinate [cytosol]. HMR_6290, encoded by SLC25A1.
- citrate [cytosol] + isocitrate [mitochondria] → citrate [mitochondria] + isocitrate [cytosol]. HMR_4972, encoded by SLC25A1.
- citrate [mitochondria] + H+ [mitochondria] + malate [cytosol] → citrate [cytosol] + H+ [cytosol] + malate [mitochondria]. HMR 4964, encoded by SLC25A1.
- citrate [cytosol] + H+ [cytosol] + succinate [mitochondria] → citrate [mitochondria] + H+ [mitochondria] + succinate [cytosol]. HMR_6287, encoded by SLC25A1.
- citrate [mitochondria] + PEP [cytosol] → citrate [cytosol] + PEP [mitochondria]. HMR_4971, encoded by SLC25A1.
- citrate [cytosol] + H+ [cytosol] + oxalate [mitochondria] → citrate [mitochondria] + H+ [mitochondria] + oxalate [cytosol]. HMR_6288, encoded by SLC25A1.
- cis-aconitate [cytosol] + citrate [mitochondria] → cis-aconitate [mitochondria] + citrate [cytosol]. HMR_6276, encoded by SLC25A1.
- cis-aconitate [mitochondria] + PEP [cytosol] → cis-aconitate [cytosol] + PEP [mitochondria]. HMR_6298, encoded by SLC25A1.
- cis-aconitate [cytosol] + isocitrate [mitochondria] → cis-aconitate [mitochondria] + isocitrate [cytosol]. HMR_6277, encoded by SLC25A1.
- AKG [cytosol] + cis-aconitate [mitochondria] → AKG [mitochondria] + cis-aconitate [cytosol]. Mitochondrial Carrier (Mc) Tcdb:2.A.29.7.2, encoded by SLC25A1.
- AKG [mitochondria] + malate [cytosol] → AKG [cytosol] + malate [mitochondria]. (reversible), encoded by SLC25A11.
- AKG [cytosol] + isocitrate [mitochondria] → AKG [mitochondria] + isocitrate [cytosol]. Mitochondrial Carrier (Mc) Tcdb:2.A.29.7.2, encoded by SLC25A1.
- AKG [mitochondria] + Pi [cytosol] → AKG [cytosol] + Pi [mitochondria]. (reversible), encoded by SLC25A10.
- AKG [cytosol] + citrate [mitochondria] → AKG [mitochondria] + citrate [cytosol]. Mitochondrial Carrier (Mc) Tcdb:2.A.29.7.2, encoded by SLC25A1.
- AKG [mitochondria] + GSH [cytosol] → AKG [cytosol] + GSH [mitochondria]. (reversible), encoded by SLC25A11.
- AKG [cytosol] + 5-hydroxytryptophol [extracellular] → 5-hydroxytryptophol [cytosol] + AKG [extracellular]. Transport by Oat1/Oat3 into Extracellular Space, encoded by SLC22A8.
- 5-hydroxytryptophol [cytosol] + AKG [extracellular] → AKG [cytosol] + 5-hydroxytryptophol [extracellular]. Transport by Oat1/Oat3 into Extracellular Space (reversible), encoded by SLC22A8.
- 2-hydroxybutyrate [extracellular] + AKG [cytosol] → 2-hydroxybutyrate [cytosol] + AKG [extracellular]. (reversible), encoded by SLC16A7 or SLC16A3 or SLC16A1 or SLC16A4.
- AKG [extracellular] + butyrate [cytosol] → AKG [cytosol] + butyrate [extracellular]. (reversible), encoded by SLC16A7 or SLC16A3 or SLC16A1 or SLC16A4.
- butyrate [extracellular] + L-lactate [cytosol] → butyrate [cytosol] + L-lactate [extracellular]. HMR_6048, encoded by SLC16A7 or SLC16A3 or SLC16A1 or SLC16A4.
- butyrate [cytosol] + pyruvate [extracellular] → butyrate [extracellular] + pyruvate [cytosol]. HMR_6019, encoded by SLC16A7 or SLC16A3 or SLC16A1 or SLC16A4.
- butyrate [extracellular] + H+ [extracellular] → butyrate [cytosol] + H+ [cytosol]. Butyrate Transport via Proton Symport, Reversible, encoded by SLC16A1.
- butyrate [cytosol] + propanoate [extracellular] → butyrate [extracellular] + propanoate [cytosol]. HMR_6043, encoded by SLC16A7 or SLC16A3 or SLC16A1 or SLC16A4.
- butyrate [extracellular] + pyruvate [cytosol] → butyrate [cytosol] + pyruvate [extracellular]. (reversible), encoded by SLC16A7 or SLC16A3 or SLC16A1 or SLC16A4.
- butyrate [cytosol] + retinoate [extracellular] → butyrate [extracellular] + retinoate [cytosol]. HMR_6051, encoded by SLC16A7 or SLC16A3 or SLC16A1 or SLC16A4.
- butyrate [extracellular] + formate [cytosol] → butyrate [cytosol] + formate [extracellular]. (reversible), encoded by SLC16A7 or SLC16A3 or SLC16A1 or SLC16A4.
- butyrate [cytosol] + H+ [cytosol] → H+ [mitochondria] + butyrate [mitochondria]. Butyrate Mitochondrial Transport via Proton Symport, Reversible, encoded by SLC16A1.
- H+ [mitochondria] + butyrate [mitochondria] → butyrate [cytosol] + H+ [cytosol]. Butyrate Mitochondrial Transport via Proton Symport, Reversible (reversible), encoded by SLC16A1.
- acetoacetate [extracellular] + butyrate [cytosol] → acetoacetate [cytosol] + butyrate [extracellular]. (reversible), encoded by SLC16A7 or SLC16A3 or SLC16A1 or SLC16A4.
- butyrate [extracellular] + propanoate [cytosol] → butyrate [cytosol] + propanoate [extracellular]. (reversible), encoded by SLC16A7 or SLC16A3 or SLC16A1 or SLC16A4.
- butyrate [cytosol] + L-lactate [extracellular] → butyrate [extracellular] + L-lactate [cytosol]. (reversible), encoded by SLC16A7 or SLC16A3 or SLC16A1 or SLC16A4.
- butyrate [extracellular] + retinoate [cytosol] → butyrate [cytosol] + retinoate [extracellular]. (reversible), encoded by SLC16A7 or SLC16A3 or SLC16A1 or SLC16A4.
- butyrate [cytosol] + H+ [cytosol] → butyrate [extracellular] + H+ [extracellular]. Butyrate Transport via Proton Symport, Reversible (reversible), encoded by SLC16A1.
- butyrate → pmet_HMR_0155 in the extracellular. (arm), encoded by FABP3 or SLC27A1 or SLC27A3 or FABP5 or SLC27A4.
- pmet_HMR_0155 [extracellular] + 6.342e-06 prot_P05413 [extracellular] → butyrate [cytosol]. (No1), encoded by FABP3.
- butyrate → pmet_HMR_0155_REV in the cytosol. (reversible) (arm), encoded by FABP3 or SLC27A1 or SLC27A3 or FABP5 or SLC27A4.
- 6.342e-06 prot_P05413 [extracellular] + pmet_HMR_0155_REV [cytosol] → butyrate [extracellular]. (reversible) (No1), encoded by FABP3.
- 6.342e-06 prot_Q6PCB7 [extracellular] + pmet_HMR_0155_REV [cytosol] → butyrate [extracellular]. (reversible) (No2), encoded by SLC27A1.
- 6.342e-06 prot_Q5K4L6 [extracellular] + pmet_HMR_0155_REV [cytosol] → butyrate [extracellular]. (reversible) (No3), encoded by SLC27A3.
- 6.342e-06 prot_Q01469 [extracellular] + pmet_HMR_0155_REV [cytosol] → butyrate [extracellular]. (reversible) (No4), encoded by FABP5.
- 6.342e-06 prot_Q6P1M0 [extracellular] + pmet_HMR_0155_REV [cytosol] → butyrate [extracellular]. (reversible) (No5), encoded by SLC27A4.
- 6.342e-06 prot_Q6PCB7 [extracellular] + pmet_HMR_0155 [extracellular] → butyrate [cytosol]. (No2), encoded by SLC27A1.
- 6.342e-06 prot_Q5K4L6 [extracellular] + pmet_HMR_0155 [extracellular] → butyrate [cytosol]. (No3), encoded by SLC27A3.
- pmet_HMR_0155 [extracellular] + 6.342e-06 prot_Q01469 [extracellular] → butyrate [cytosol]. (No4), encoded by FABP5.
- 6.342e-06 prot_Q6P1M0 [extracellular] + pmet_HMR_0155 [extracellular] → butyrate [cytosol]. (No5), encoded by SLC27A4.
- propanoate [cytosol] + retinoate [extracellular] → propanoate [extracellular] + retinoate [cytosol]. HMR_6044, encoded by SLC16A7 or SLC16A3 or SLC16A1 or SLC16A4.
- formate [cytosol] + propanoate [extracellular] → formate [extracellular] + propanoate [cytosol]. HMR_6037, encoded by SLC16A7 or SLC16A3 or SLC16A1 or SLC16A4.
- formate [extracellular] + pyruvate [cytosol] → formate [cytosol] + pyruvate [extracellular]. (reversible), encoded by SLC16A7 or SLC16A3 or SLC16A1 or SLC16A4.
- 2 chloride [extracellular] + formate [cytosol] → 2 chloride [cytosol] + formate [extracellular]. HMR_8670, encoded by SLC26A6.
- formate [extracellular] + propanoate [cytosol] → formate [cytosol] + propanoate [extracellular]. (reversible), encoded by SLC16A7 or SLC16A3 or SLC16A1 or SLC16A4.
- formate [cytosol] → formate [mitochondria]. HMR_4944, encoded by SLC19A1.
- formate [mitochondria] → formate [cytosol]. (reversible), encoded by SLC19A1.
- formate [cytosol] → formate [endoplasmic reticulum]. HMR_4942, encoded by SLC19A1.
- formate [endoplasmic reticulum] → formate [cytosol]. (reversible), encoded by SLC19A1.
- formate [cytosol] + L-lactate [extracellular] → formate [extracellular] + L-lactate [cytosol]. (reversible), encoded by SLC16A7 or SLC16A3 or SLC16A1 or SLC16A4.
- formate [extracellular] + retinoate [cytosol] → formate [cytosol] + retinoate [extracellular]. (reversible), encoded by SLC16A7 or SLC16A3 or SLC16A1 or SLC16A4.
- L-lactate [cytosol] + retinoate [extracellular] → L-lactate [extracellular] + retinoate [cytosol]. HMR_6049, encoded by SLC16A7 or SLC16A3 or SLC16A1 or SLC16A4.
- H+ [extracellular] + L-lactate [extracellular] → H+ [cytosol] + L-lactate [cytosol]. HMR_5998, encoded by SLC16A7 or SLC16A3 or SLC16A1 or SLC16A4.
- L-lactate [cytosol] + pyruvate [extracellular] → L-lactate [extracellular] + pyruvate [cytosol]. HMR_6018, encoded by SLC16A7 or SLC16A3 or SLC16A1 or SLC16A4.
- L-lactate [extracellular] + pyruvate [cytosol] → L-lactate [cytosol] + pyruvate [extracellular]. (reversible), encoded by SLC16A7 or SLC16A3 or SLC16A1 or SLC16A4.
- L-lactate [cytosol] + propanoate [extracellular] → L-lactate [extracellular] + propanoate [cytosol]. HMR_6042, encoded by SLC16A7 or SLC16A3 or SLC16A1 or SLC16A4.
- L-lactate [extracellular] + propanoate [cytosol] → L-lactate [cytosol] + propanoate [extracellular]. (reversible), encoded by SLC16A7 or SLC16A3 or SLC16A1 or SLC16A4.
- H+ [cytosol] + L-lactate [cytosol] → H+ [mitochondria] + L-lactate [mitochondria]. HMR_5411, encoded by SLC16A1.
- H+ [mitochondria] + L-lactate [mitochondria] → H+ [cytosol] + L-lactate [cytosol]. (reversible), encoded by SLC16A1.
- H+ [cytosol] + L-lactate [cytosol] → H+ [peroxisome] + L-lactate [peroxisome]. HMR_3007, encoded by SLC16A1.
- H+ [peroxisome] + L-lactate [peroxisome] → H+ [cytosol] + L-lactate [cytosol]. (reversible), encoded by SLC16A1.
- propanoate [extracellular] + pyruvate [cytosol] → propanoate [cytosol] + pyruvate [extracellular]. (reversible), encoded by SLC16A7 or SLC16A3 or SLC16A1 or SLC16A4.
- propanoate [cytosol] + pyruvate [extracellular] → propanoate [extracellular] + pyruvate [cytosol]. HMR_6017, encoded by SLC16A7 or SLC16A3 or SLC16A1 or SLC16A4.
- propanoate [extracellular] + retinoate [cytosol] → propanoate [cytosol] + retinoate [extracellular]. (reversible), encoded by SLC16A7 or SLC16A3 or SLC16A1 or SLC16A4.
- pyruvate [extracellular] + retinoate [cytosol] → pyruvate [cytosol] + retinoate [extracellular]. (reversible), encoded by SLC16A7 or SLC16A3 or SLC16A1 or SLC16A4.
- L-lactate [extracellular] + retinoate [cytosol] → L-lactate [cytosol] + retinoate [extracellular]. (reversible), encoded by SLC16A7 or SLC16A3 or SLC16A1 or SLC16A4.
- AKG [extracellular] + retinoate [cytosol] → AKG [cytosol] + retinoate [extracellular]. (reversible), encoded by SLC16A7 or SLC16A3 or SLC16A1 or SLC16A4.
- GSH [mitochondria] + Pi [cytosol] → GSH [cytosol] + Pi [mitochondria]. (reversible), encoded by SLC25A10.
- GSH [cytosol] + Pi [mitochondria] → GSH [mitochondria] + Pi [cytosol]. HMR_4940, encoded by SLC25A10.
- ATP [cytosol] + GSH [cytosol] + H2O [cytosol] → ADP [cytosol] + GSH [extracellular] + H+ [cytosol] + Pi [cytosol]. ATP-Binding Cassette (ABC) Tcdb:3.A.1.208.15 (EC 2.3.1.86), encoded by ABCC5.
- AKG [mitochondria] + isocitrate [cytosol] → AKG [cytosol] + isocitrate [mitochondria]. Mitochondrial Carrier (Mc) Tcdb:2.A.29.7.2 (reversible), encoded by SLC25A1.
- isocitrate [mitochondria] + PEP [cytosol] → isocitrate [cytosol] + PEP [mitochondria]. HMR_6297, encoded by SLC25A1.
- H+ [cytosol] + isocitrate [cytosol] + malate [mitochondria] → H+ [mitochondria] + isocitrate [mitochondria] + malate [cytosol]. HMR_6291, encoded by SLC25A1.
- isocitrate [mitochondria] + malate [cytosol] → isocitrate [cytosol] + malate [mitochondria]. Mitochondrial Carrier (Mc) Tcdb:2.A.29.7.2, encoded by SLC25A1.
- H+ [cytosol] + isocitrate [cytosol] + oxalate [mitochondria] → H+ [mitochondria] + isocitrate [mitochondria] + oxalate [cytosol]. HMR_6292, encoded by SLC25A1.
- isocitrate [mitochondria] + succinate [cytosol] → isocitrate [cytosol] + succinate [mitochondria]. Mitochondrial Carrier (Mc) Tcdb:2.A.29.7.2, encoded by SLC25A1.
- isocitrate [cytosol] → isocitrate [peroxisome]. HMR_6986, no gene assigned.
- isocitrate [peroxisome] → isocitrate [cytosol]. (reversible), no gene assigned.
- citrate [mitochondria] + isocitrate [cytosol] → citrate [cytosol] + isocitrate [mitochondria]. (reversible), encoded by SLC25A1.
- citrate [cytosol] + malate [mitochondria] → citrate [mitochondria] + malate [cytosol]. Citrate Transport, Mitochondrial (EC 4.2.1.56), encoded by SLC25A1.
- citrate [mitochondria] + oxalate [cytosol] → citrate [cytosol] + oxalate [mitochondria]. Mitochondrial Carrier (Mc) Tcdb:2.A.29.7.2, encoded by SLC25A1.
- citrate [cytosol] + succinate [mitochondria] → citrate [mitochondria] + succinate [cytosol]. Mitochondrial Carrier (Mc) Tcdb:2.A.29.7.2, encoded by SLC25A1.
- citrate [mitochondria] + malate [cytosol] → citrate [cytosol] + malate [mitochondria]. Citrate Transport, Mitochondrial (reversible) (EC 4.2.1.56), encoded by SLC25A1.
- citrate [cytosol] + PEP [mitochondria] → citrate [mitochondria] + PEP [cytosol]. (reversible), encoded by SLC25A1.
- citrate [mitochondria] + succinate [cytosol] → citrate [cytosol] + succinate [mitochondria]. Mitochondrial Carrier (Mc) Tcdb:2.A.29.7.2 (reversible), encoded by SLC25A1.
- cis-aconitate [mitochondria] + citrate [cytosol] → cis-aconitate [cytosol] + citrate [mitochondria]. (reversible), encoded by SLC25A1.
- cis-aconitate [cytosol] + H+ [cytosol] + succinate [mitochondria] → cis-aconitate [mitochondria] + H+ [mitochondria] + succinate [cytosol]. HMR_6294, encoded by SLC25A1.
- cis-aconitate [mitochondria] + succinate [cytosol] → cis-aconitate [cytosol] + succinate [mitochondria]. Mitochondrial Carrier (Mc) Tcdb:2.A.29.7.2, encoded by SLC25A1.
- cis-aconitate [cytosol] + H+ [cytosol] + malate [mitochondria] → cis-aconitate [mitochondria] + H+ [mitochondria] + malate [cytosol]. HMR_6295, encoded by SLC25A1.
- cis-aconitate [mitochondria] + malate [cytosol] → cis-aconitate [cytosol] + malate [mitochondria]. Mitochondrial Carrier (Mc) Tcdb:2.A.29.7.2, encoded by SLC25A1.
- cis-aconitate [cytosol] + H+ [cytosol] + oxalate [mitochondria] → cis-aconitate [mitochondria] + H+ [mitochondria] + oxalate [cytosol]. HMR_6296, encoded by SLC25A1.
- cis-aconitate [mitochondria] + oxalate [cytosol] → cis-aconitate [cytosol] + oxalate [mitochondria]. Mitochondrial Carrier (Mc) Tcdb:2.A.29.7.2, encoded by SLC25A1.
- cis-aconitate [cytosol] + PEP [mitochondria] → cis-aconitate [mitochondria] + PEP [cytosol]. (reversible), encoded by SLC25A1.
- cis-aconitate [mitochondria] + isocitrate [cytosol] → cis-aconitate [cytosol] + isocitrate [mitochondria]. (reversible), encoded by SLC25A1.
- AKG [mitochondria] + cis-aconitate [cytosol] → AKG [cytosol] + cis-aconitate [mitochondria]. Mitochondrial Carrier (Mc) Tcdb:2.A.29.7.2 (reversible), encoded by SLC25A1.
- cis-aconitate [cytosol] + succinate [mitochondria] → cis-aconitate [mitochondria] + succinate [cytosol]. Mitochondrial Carrier (Mc) Tcdb:2.A.29.7.2 (reversible), encoded by SLC25A1.
- succinate [cytosol] + sulfite [mitochondria] → succinate [mitochondria] + sulfite [cytosol]. HMR_4864, encoded by SLC25A10.
- fumarate [cytosol] + succinate [mitochondria] → fumarate [mitochondria] + succinate [cytosol]. HMR_4854, encoded by SLC25A10.
- fumarate [mitochondria] + Pi [cytosol] → fumarate [cytosol] + Pi [mitochondria]. HMR_3971, encoded by SLC25A10.
- fumarate [cytosol] + malate [mitochondria] → fumarate [mitochondria] + malate [cytosol]. HMR_4855, encoded by SLC25A11.
- fumarate [mitochondria] + succinate [cytosol] → fumarate [cytosol] + succinate [mitochondria]. (reversible), encoded by SLC25A10.
- fumarate [cytosol] + thiosulfate [mitochondria] → fumarate [mitochondria] + thiosulfate [cytosol]. HMR_6521, encoded by SLC25A10.
- fumarate [mitochondria] + malate [cytosol] → fumarate [cytosol] + malate [mitochondria]. (reversible), encoded by SLC25A11.
- fumarate [cytosol] + sulfite [mitochondria] → fumarate [mitochondria] + sulfite [cytosol]. HMR_8741, encoded by SLC25A10.
- fumarate [mitochondria] + thiosulfate [cytosol] → fumarate [cytosol] + thiosulfate [mitochondria]. (reversible), encoded by SLC25A10.
- fumarate [cytosol] + sulfate [mitochondria] → fumarate [mitochondria] + sulfate [cytosol]. HMR_8742, encoded by SLC25A10.
- fumarate [mitochondria] + sulfite [cytosol] → fumarate [cytosol] + sulfite [mitochondria]. (reversible), encoded by SLC25A10.
- fumarate [cytosol] + Pi [mitochondria] → fumarate [mitochondria] + Pi [cytosol]. (reversible), encoded by SLC25A10.
- fumarate [mitochondria] + sulfate [cytosol] → fumarate [cytosol] + sulfate [mitochondria]. (reversible), encoded by SLC25A10.
- malate [cytosol] + sulfate [mitochondria] → malate [mitochondria] + sulfate [cytosol]. HMR_4867, encoded by SLC25A10.
- malate [mitochondria] + Pi [cytosol] → malate [cytosol] + Pi [mitochondria]. HMR_4865, encoded by SLC25A10.
- malate [cytosol] + sulfite [mitochondria] → malate [mitochondria] + sulfite [cytosol]. HMR_4868, encoded by SLC25A10.
- malate [mitochondria] + sulfate [cytosol] → malate [cytosol] + sulfate [mitochondria]. (reversible), encoded by SLC25A10.
- malate [cytosol] + thiosulfate [mitochondria] → malate [mitochondria] + thiosulfate [cytosol]. HMR_6522, encoded by SLC25A10.
- malate [mitochondria] + sulfite [cytosol] → malate [cytosol] + sulfite [mitochondria]. (reversible), encoded by SLC25A10.
- malate [cytosol] + Pi [mitochondria] → malate [mitochondria] + Pi [cytosol]. (reversible), encoded by SLC25A10.
- malate [mitochondria] + thiosulfate [cytosol] → malate [cytosol] + thiosulfate [mitochondria]. (reversible), encoded by SLC25A10.
- isocitrate [cytosol] + malate [mitochondria] → isocitrate [mitochondria] + malate [cytosol]. Mitochondrial Carrier (Mc) Tcdb:2.A.29.7.2 (reversible), encoded by SLC25A1.
- isocitrate [mitochondria] + oxalate [cytosol] → isocitrate [cytosol] + oxalate [mitochondria]. Mitochondrial Carrier (Mc) Tcdb:2.A.29.7.2, encoded by SLC25A1.
- isocitrate [cytosol] + PEP [mitochondria] → isocitrate [mitochondria] + PEP [cytosol]. (reversible), encoded by SLC25A1.
- isocitrate [cytosol] + succinate [mitochondria] → isocitrate [mitochondria] + succinate [cytosol]. Mitochondrial Carrier (Mc) Tcdb:2.A.29.7.2 (reversible), encoded by SLC25A1.
- Pi [mitochondria] + succinate [cytosol] → Pi [cytosol] + succinate [mitochondria]. (reversible), encoded by SLC25A10.
- Pi [cytosol] + succinate [mitochondria] → Pi [mitochondria] + succinate [cytosol]. HMR_4862, encoded by SLC25A10.
- succinate [mitochondria] + sulfite [cytosol] → succinate [cytosol] + sulfite [mitochondria]. (reversible), encoded by SLC25A10.
- malonate [cytosol] + sulfite [mitochondria] → malonate [mitochondria] + sulfite [cytosol]. HMR_4872, encoded by SLC25A10.
- malonate [mitochondria] + Pi [cytosol] → malonate [cytosol] + Pi [mitochondria]. HMR_4870, encoded by SLC25A10.
- malonate [cytosol] + sulfate [mitochondria] → malonate [mitochondria] + sulfate [cytosol]. HMR_4871, encoded by SLC25A10.
- malonate [mitochondria] + sulfate [cytosol] → malonate [cytosol] + sulfate [mitochondria]. (reversible), encoded by SLC25A10.
- malonate [cytosol] + Pi [mitochondria] → malonate [mitochondria] + Pi [cytosol]. (reversible), encoded by SLC25A10.
- malonate [mitochondria] + sulfite [cytosol] → malonate [cytosol] + sulfite [mitochondria]. (reversible), encoded by SLC25A10.
- 2 ferricytochrome C [mitochondria] + H2O [cytosol] + sulfite [cytosol] + 9.8853e-06 prot_P51687 [extracellular] → 2 ferrocytochrome C [mitochondria] + 2 H+ [cytosol] + sulfate [cytosol]. (No1), encoded by SUOX.
- isocitrate [cytosol] + oxalate [mitochondria] → isocitrate [mitochondria] + oxalate [cytosol]. Mitochondrial Carrier (Mc) Tcdb:2.A.29.7.2 (reversible), encoded by SLC25A1.
- oxalate [cytosol] + Pi [mitochondria] → oxalate [mitochondria] + Pi [cytosol]. (reversible), encoded by SLC25A10.
- oxalate [mitochondria] + Pi [cytosol] → oxalate [cytosol] + Pi [mitochondria]. HMR_6331, encoded by SLC25A10.
- citrate [cytosol] + oxalate [mitochondria] → citrate [mitochondria] + oxalate [cytosol]. Mitochondrial Carrier (Mc) Tcdb:2.A.29.7.2 (reversible), encoded by SLC25A1.
- cis-aconitate [cytosol] + oxalate [mitochondria] → cis-aconitate [mitochondria] + oxalate [cytosol]. Mitochondrial Carrier (Mc) Tcdb:2.A.29.7.2 (reversible), encoded by SLC25A1.
- cis-aconitate [cytosol] + malate [mitochondria] → cis-aconitate [mitochondria] + malate [cytosol]. Mitochondrial Carrier (Mc) Tcdb:2.A.29.7.2 (reversible), encoded by SLC25A1.
- AKG [mitochondria] + citrate [cytosol] → AKG [cytosol] + citrate [mitochondria]. Mitochondrial Carrier (Mc) Tcdb:2.A.29.7.2 (reversible), encoded by SLC25A1.
- 2 HCO3- [cytosol] + Na+ [cytosol] → 2 HCO3- [extracellular] + Na+ [extracellular]. HMR_8076, encoded by SLC4A7 or SLC4A4.
- 3 HCO3- [cytosol] + Na+ [cytosol] → 3 HCO3- [extracellular] + Na+ [extracellular]. HMR_8077, encoded by SLC4A7 or SLC4A4.
- dehydroepiandrosterone sulfate [extracellular] + HCO3- [cytosol] → dehydroepiandrosterone sulfate [cytosol] + HCO3- [extracellular]. HMR_8847, encoded by SLCO1B3.
- dehydroepiandrosterone sulfate [cytosol] → dehydroepiandrosterone sulfate [endoplasmic reticulum]. HMR_7951, no gene assigned.
- dehydroepiandrosterone sulfate [endoplasmic reticulum] → dehydroepiandrosterone sulfate [cytosol]. (reversible), no gene assigned.
- HCO3- [cytosol] + prostaglandin D2 [extracellular] → HCO3- [extracellular] + prostaglandin D2 [cytosol]. HMR_8932, encoded by SLCO2A1.
- HCO3- [cytosol] + prostaglandin E1 [extracellular] → HCO3- [extracellular] + prostaglandin E1 [cytosol]. HMR_8933, encoded by SLCO2A1.
- ATP [cytosol] + H2O [cytosol] + prostaglandin E1 [cytosol] → ADP [cytosol] + Pi [cytosol] + prostaglandin E1 [extracellular]. HMR_8934, encoded by ABCC4.
- prostaglandin E1 [extracellular] → prostaglandin E1 [cytosol]. HMR_6268, encoded by SLCO2A1 or SLCO3A1.
- ATP [cytosol] + H2O [cytosol] + prostaglandin E1 [cytosol] → ADP [cytosol] + H+ [cytosol] + Pi [cytosol] + prostaglandin E1 [extracellular]. Prostaglandine E1 Transport (ATP-Dependent) (EC 2.8.2.2), encoded by ABCC4.
- HCO3- [cytosol] + prostaglandin H2 [extracellular] → HCO3- [extracellular] + prostaglandin H2 [cytosol]. HMR_8936, encoded by SLCO2A1.
- glutathionyl-leukotriene C4 [cytosol] + HCO3- [cytosol] + Chenodeoxycholate [extracellular] → glutathionyl-leukotriene C4 [extracellular] + HCO3- [extracellular] + Chenodeoxycholate [cytosol]. Resistance-Nodulation-Cell Division (Rnd) Tcdb:2.A.60.1.14, encoded by SLCO1A2.
- PAPS [cytosol] + Chenodeoxycholate [cytosol] + 0.010381 prot_Q06520 [extracellular] → H+ [cytosol] + PAP [cytosol] + sulfochenodeoxycholate [cytosol]. Formation of Sulfochenodeoxycholate (No1), encoded by SULT2A1.
- ATP [cytosol] + H2O [cytosol] + sulfochenodeoxycholate [cytosol] → ADP [cytosol] + H+ [cytosol] + Pi [cytosol] + sulfochenodeoxycholate [extracellular]. Transport of Bile Acid, Sulfochenodeoxycholate, Active Transport, encoded by ABCC3 or ABCC4.
- HCO3- [cytosol] + Taurocholic acid 3-sulfate [extracellular] → HCO3- [extracellular] + Taurocholic acid 3-sulfate [cytosol]. Taurocholic acid 3-sulfate transport via bicarbonate countertransport, encoded by SLCO1B3.
- ATP [cytosol] + H2O [cytosol] + Taurocholic acid 3-sulfate [cytosol] → ADP [cytosol] + H+ [cytosol] + Pi [cytosol] + Taurocholic acid 3-sulfate [extracellular]. Taurocholic acid 3-sulfate ABC bile acid transporter, encoded by ABCC3 or ABCC4.
- HCO3- [cytosol] + Taurochenodeoxycholic acid 3-sulfate [extracellular] → HCO3- [extracellular] + Taurochenodeoxycholic acid 3-sulfate [cytosol]. Taurochenodeoxycholic acid 3-sulfate transport via bicarbonate countertransport, encoded by SLCO1B3.
- ATP [cytosol] + H2O [cytosol] + Taurochenodeoxycholic acid 3-sulfate [cytosol] → ADP [cytosol] + H+ [cytosol] + Pi [cytosol] + Taurochenodeoxycholic acid 3-sulfate [extracellular]. Taurochenodeoxycholic acid 3-sulfate ABC bile acid transporter, encoded by ABCC3 or ABCC4.
- HCO3- [cytosol] + Taurodeoxycholic acid 3-sulfate [extracellular] → HCO3- [extracellular] + Taurodeoxycholic acid 3-sulfate [cytosol]. Taurodeoxycholic acid 3-sulfate transport via bicarbonate countertransport, encoded by SLCO1B3.
- ATP [cytosol] + H2O [cytosol] + Taurodeoxycholic acid 3-sulfate [cytosol] → ADP [cytosol] + H+ [cytosol] + Pi [cytosol] + Taurodeoxycholic acid 3-sulfate [extracellular]. Taurodeoxycholic acid 3-sulfate ABC bile acid transporter, encoded by ABCC3 or ABCC4.
- HCO3- [cytosol] + Taurohyocholic acid; N-(3alpha,6alpha,7alpha-Trihydroxy-5beta-cholan-24-oyl)taurine [extracellular] → HCO3- [extracellular] + Taurohyocholic acid; N-(3alpha,6alpha,7alpha-Trihydroxy-5beta-cholan-24-oyl)taurine [cytosol]. taurohyocholic acid transport via bicarbonate countertransport, encoded by SLC51A.
- ATP [cytosol] + H2O [cytosol] + Taurohyocholic acid; N-(3alpha,6alpha,7alpha-Trihydroxy-5beta-cholan-24-oyl)taurine [cytosol] → ADP [cytosol] + H+ [cytosol] + Pi [cytosol] + Taurohyocholic acid; N-(3alpha,6alpha,7alpha-Trihydroxy-5beta-cholan-24-oyl)taurine [extracellular]. taurohyocholic acid ABC bile acid transporter, encoded by ABCC3.
- HCO3- [cytosol] + Tauroursodeoxycholic acid 3-sulfate [extracellular] → HCO3- [extracellular] + Tauroursodeoxycholic acid 3-sulfate [cytosol]. Tauroursodeoxycholic acid 3-sulfate transport via bicarbonate countertransport, encoded by SLCO1B3.
- ATP [cytosol] + H2O [cytosol] + Tauroursodeoxycholic acid 3-sulfate [cytosol] → ADP [cytosol] + H+ [cytosol] + Pi [cytosol] + Tauroursodeoxycholic acid 3-sulfate [extracellular]. Tauroursodeoxycholic acid 3-sulfate ABC bile acid transporter, encoded by ABCC3 or ABCC4.
- HCO3- [cytosol] + Ursocholic acid; 3alpha,7beta,12alpha-Trihydroxy-5beta-cholan-24-oic acid; 3alpha,7beta,12alpha-Trihydroxy-5beta-cholanic acid; 7beta-Hydroxyisocholic acid; 7-Epicholic acid [extracellular] → HCO3- [extracellular] + Ursocholic acid; 3alpha,7beta,12alpha-Trihydroxy-5beta-cholan-24-oic acid; 3alpha,7beta,12alpha-Trihydroxy-5beta-cholanic acid; 7beta-Hydroxyisocholic acid; 7-Epicholic acid [cytosol]. Ursocholic acid transport via bicarbonate countertransport, encoded by SLC51A.
- ATP [cytosol] + H2O [cytosol] + Ursocholic acid; 3alpha,7beta,12alpha-Trihydroxy-5beta-cholan-24-oic acid; 3alpha,7beta,12alpha-Trihydroxy-5beta-cholanic acid; 7beta-Hydroxyisocholic acid; 7-Epicholic acid [cytosol] → ADP [cytosol] + H+ [cytosol] + Pi [cytosol] + Ursocholic acid; 3alpha,7beta,12alpha-Trihydroxy-5beta-cholan-24-oic acid; 3alpha,7beta,12alpha-Trihydroxy-5beta-cholanic acid; 7beta-Hydroxyisocholic acid; 7-Epicholic acid [extracellular]. Ursocholic acid ABC bile acid transporter, encoded by ABCC3 or ABCC4.
- HCO3- [cytosol] + Ursodeoxycholic acid 3-sulfate [extracellular] → HCO3- [extracellular] + Ursodeoxycholic acid 3-sulfate [cytosol]. Ursodeoxycholic acid 3-sulfate transport via bicarbonate countertransport, encoded by SLCO1B3.
- ATP [cytosol] + H2O [cytosol] + Ursodeoxycholic acid 3-sulfate [cytosol] → ADP [cytosol] + H+ [cytosol] + Pi [cytosol] + Ursodeoxycholic acid 3-sulfate [extracellular]. Ursodeoxycholic acid 3-sulfate ABC bile acid transporter, encoded by ABCC3 or ABCC4.
- HCO3- [cytosol] + ursodeoxycholate [extracellular] → HCO3- [extracellular] + ursodeoxycholate [cytosol]. Ursodeoxycholic acid transport via bicarbonate countertransport, encoded by SLC51A.
- ATP [cytosol] + H2O [cytosol] + ursodeoxycholate [cytosol] → ADP [cytosol] + H+ [cytosol] + Pi [cytosol] + ursodeoxycholate [extracellular]. Transport of Bile Acid, Ursodeoxycholate, Active Transport, encoded by ABCC3 or ABCC4.
- chloride [extracellular] + H+ [extracellular] + HCO3- [cytosol] + Na+ [cytosol] → chloride [cytosol] + H+ [cytosol] + HCO3- [extracellular] + Na+ [extracellular]. Bicarbonate Transport (HCl/ (Hcl/NaHCO3 Exchange) (reversible), encoded by SLC4A8.
- HCO3- [cytosol] + taurodeoxycholate [extracellular] → HCO3- [extracellular] + taurodeoxycholate [cytosol]. Transport of Taurodeoxycholate, Antiport with Bicarbonate (reversible), no gene assigned.
- ATP [cytosol] + H2O [cytosol] + taurodeoxycholate [cytosol] → ADP [cytosol] + H+ [cytosol] + Pi [cytosol] + taurodeoxycholate [extracellular]. Transport of Taurodeoxycholate, encoded by ABCC3.
- ATP [cytosol] + H2O [cytosol] + prostaglandin E2 [cytosol] → ADP [cytosol] + Pi [cytosol] + prostaglandin E2 [extracellular]. HMR_8935, encoded by ABCC4.
- prostaglandin E2 [extracellular] → prostaglandin E2 [cytosol]. HMR_6246, encoded by SLCO2A1 or SLCO3A1.
- ATP [cytosol] + H2O [cytosol] + prostaglandin E2 [cytosol] → ADP [cytosol] + H+ [cytosol] + Pi [cytosol] + prostaglandin E2 [extracellular]. Prostaglandine E2 Transport (ATP-Dependent), encoded by ABCC4.
- ATP [cytosol] + H2O [cytosol] + sulfotaurolithocholate [cytosol] → ADP [cytosol] + Pi [cytosol] + sulfotaurolithocholate [extracellular]. HMR_6392, encoded by ABCC1.
- ATP [cytosol] + H2O [cytosol] + sulfotaurolithocholate [cytosol] → ADP [cytosol] + H+ [cytosol] + Pi [cytosol] + sulfotaurolithocholate [extracellular]. ATP-Binding Cassette (ABC) Tcdb:3.A.1.208.8, encoded by ABCC1.
- ATP [cytosol] + glutathionyl-leukotriene C4 [cytosol] + H2O [cytosol] → ADP [cytosol] + glutathionyl-leukotriene C4 [extracellular] + H+ [cytosol] + Pi [cytosol]. ATP-Binding Cassette (ABC) Tcdb:3.A.1.208.15 (EC 2.3.1.86), encoded by ABCC5.
- ATP [cytosol] + H2O [cytosol] + S-glutathionyl-ethacrynic acid [cytosol] → ADP [cytosol] + Pi [cytosol] + S-glutathionyl-ethacrynic acid [extracellular]. HMR_5445, encoded by ABCC5.
- ATP [cytosol] + H2O [cytosol] + S-glutathionyl-ethacrynic acid [cytosol] → ADP [cytosol] + H+ [cytosol] + Pi [cytosol] + S-glutathionyl-ethacrynic acid [extracellular]. ATP-Binding Cassette (ABC) Tcdb:3.A.1.208.15 (EC 2.3.1.86), encoded by ABCC5.
- ATP [cytosol] + H2O [cytosol] + S-glutathionyl-2-4-dinitrobenzene [cytosol] → ADP [cytosol] + Pi [cytosol] + S-glutathionyl-2-4-dinitrobenzene [extracellular]. HMR_5444, encoded by ABCC5.
- 2 chloride [extracellular] + Na+ [extracellular] + NH4+ [extracellular] → 2 chloride [cytosol] + Na+ [cytosol] + NH4+ [cytosol]. HMR_6526, encoded by SLC12A2.

Subsystem: Transport reactions